Cardiolipin Biosynthesis CL(18:0/22:5(7Z,10Z,13Z,16Z,19Z)/20:4(5Z,8Z,11Z,14Z)/22:5(4Z,7Z,10Z,13Z,16Z)) (SMP0078552, PW079568)

Organism: Bos taurus
Category: Metabolic

Steps:
1. NADH + Dihydroxyacetone phosphate + Hydrogen Ion => NAD + Glycerol 3-phosphate; enzyme: Glycerol-3-phosphate dehydrogenase [NAD(+)], cytoplasmic (GPD1)
2. Stearoyl-CoA + Glycerol 3-phosphate => Coenzyme A + LPA(18:0/0:0); enzyme: Dihydroxyacetone phosphate acyltransferase (GNPAT)
3. Clupanodonoyl-CoA + LPA(18:0/0:0) => Coenzyme A + PA(18:0/22:5(7Z,10Z,13Z,16Z,19Z)); enzyme: 1-acyl-sn-glycerol-3-phosphate acyltransferase delta (AGPAT4)
4. Transport: PA(18:0/22:5(7Z,10Z,13Z,16Z,19Z)) [Mitochondrial Outer Membrane] => PA(18:0/22:5(7Z,10Z,13Z,16Z,19Z)) [Mitochondrial Inner Membrane]
5. PA(18:0/22:5(7Z,10Z,13Z,16Z,19Z)) + Cytidine triphosphate => CDP-DG(18:0/22:5(7Z,10Z,13Z,16Z,19Z)) + Pyrophosphate; enzyme: Phosphatidate cytidylyltransferase 2 (CDS2); EC 2.7.7.41
6. CDP-DG(18:0/22:5(7Z,10Z,13Z,16Z,19Z)) + Glycerol 3-phosphate => Cytidine monophosphate + PGP(18:0/22:5(7Z,10Z,13Z,16Z,19Z)); enzyme: CDP-diacylglycerol--glycerol-3-phosphate 3-phosphatidyltransferase, mitochondrial (PGS1); EC 2.7.8.5
7. Water + PGP(18:0/22:5(7Z,10Z,13Z,16Z,19Z)) => PG(18:0/22:5(7Z,10Z,13Z,16Z,19Z)) + Phosphate; enzyme: Protein tyrosine phosphatase, mitochondrial 1 (PTPMT1)
8. PG(18:0/22:5(7Z,10Z,13Z,16Z,19Z)) + CDP-DG(20:4(5Z,8Z,11Z,14Z)/22:5(4Z,7Z,10Z,13Z,16Z)) => Cytidine monophosphate + CL(18:0/22:5(7Z,10Z,13Z,16Z,19Z)/20:4(5Z,8Z,11Z,14Z)/22:5(4Z,7Z,10Z,13Z,16Z)); enzyme: CRLS1 protein (CRLS1)

Linked pathways:
Glycolysis via Dihydroxyacetone phosphate

Proteins:
Glycerol-3-phosphate dehydrogenase [NAD(+)], cytoplasmic (GPD1, Q5EA88); Phosphatidate cytidylyltransferase 2 (CDS2, A0JNC1); Dihydroxyacetone phosphate acyltransferase (GNPAT, A4IF87); CDP-diacylglycerol--glycerol-3-phosphate 3-phosphatidyltransferase, mitochondrial (PGS1, Q2KJ28); CRLS1 protein (CRLS1, A5PJS7); Protein tyrosine phosphatase, mitochondrial 1 (PTPMT1, Q2NKZ7); 1-acyl-sn-glycerol-3-phosphate acyltransferase delta (AGPAT4, Q5E9R2)

Metabolites:
CDP-DG(18:0/22:5(7Z,10Z,13Z,16Z,19Z)); CDP-DG(20:4(5Z,8Z,11Z,14Z)/22:5(4Z,7Z,10Z,13Z,16Z)); CL(18:0/22:5(7Z,10Z,13Z,16Z,19Z)/20:4(5Z,8Z,11Z,14Z)/22:5(4Z,7Z,10Z,13Z,16Z)); Clupanodonoyl-CoA; Coenzyme A; Cytidine monophosphate; Cytidine triphosphate; Dihydroxyacetone phosphate; Glycerol 3-phosphate; Hydrogen Ion; LPA(18:0/0:0); NAD; NADH; PA(18:0/22:5(7Z,10Z,13Z,16Z,19Z)); PG(18:0/22:5(7Z,10Z,13Z,16Z,19Z)); PGP(18:0/22:5(7Z,10Z,13Z,16Z,19Z)); Phosphate; Pyrophosphate; Stearoyl-CoA; Water

Description:
Cardiolipin (CL) is an important component of the inner mitochondrial membrane where it constitutes about 20% of the total lipid composition. It is essential for the optimal function of numerous enzymes that are involved in mitochondrial energy metabolism. (Wikipedia) Cardiolipin biosynthesis occurs mainly in the mitochondria, but there also exists an alternative synthesis route for CDP-diacylglycerol that takes place in the endoplasmic reticulum. This second route may supplement this pathway. All membrane-localized enzymes are coloured dark green in the image. First, dihydroxyacetone phosphate (or glycerone phosphate) from glycolysis is used by the cytosolic enzyme glycerol-3-phosphate dehydrogenase [NAD(+)] to synthesize sn-glycerol 3-phosphate. Second, the mitochondrial outer membrane enzyme glycerol-3-phosphate acyltransferase esterifies an acyl-group to the sn-1 position of sn-glycerol 3-phosphate to form 1-acyl-sn-glycerol 3-phosphate (lysophosphatidic acid or LPA). Third, the enzyme 1-acyl-sn-glycerol-3-phosphate acyltransferase converts LPA into phosphatidic acid (PA or 1,2-diacyl-sn-glycerol 3-phosphate) by esterifying an acyl-group to the sn-2 position of the glycerol backbone. PA is then transferred to the inner mitochondrial membrane to continue cardiolipin synthesis. Fourth, magnesium-dependent phosphatidate cytidylyltransferase catalyzes the conversion of PA into CDP-diacylglycerol. Fifth, CDP-diacylglycerol--glycerol-3-phosphate 3-phosphatidyltransferase synthesizes phosphatidylglycerophosphate (PGP). Sixth, phosphatidylglycerophosphatase and protein-tyrosine phosphatase dephosphorylates PGP to form phosphatidylglycerol (PG). Last, cardiolipin synthase catalyzes the synthesis of cardiolipin by transferring a phosphatidyl group from a second CDP-diacylglycerol to PG. It requires a divalent metal cation cofactor.